ecoli_k12_genome (kshitijtandon/fisabio-gapseq-workshop): sucrose degradation II (sucrose synthase)
Organism: an organism or community that the file does not name
13 reactions and 7 genes.

1. UTP:alpha-D-glucose-1-phosphate uridylyltransferase (rxn00213_c0), EC 2.7.7.64, 2.7.7.9
   UTP + Glucose-1-phosphate <=> PPi + UDP-glucose  (cytosol)
   Genes: NP_415752.1 or NP_416546.1

2. ATP:D-fructose 6-phosphotransferase (rxn00547_c0), EC 2.7.1.4
   ATP + D-Fructose => H+ + ADP + D-fructose-6-phosphate  (cytosol)
   Genes: NP_414928.2 or NP_415637.1

3. D-glucose-6-phosphate aldose-ketose-isomerase (rxn00558_c0), EC 5.3.1.9
   D-glucose-6-phosphate <=> D-fructose-6-phosphate  (cytosol)
   Genes: NP_418449.1

4. beta-D-Glucose 6-phosphate ketol-isomerase (rxn02380_c0), EC 5.3.1.9
   beta-D-Glucose 6-phosphate <=> D-fructose-6-phosphate  (cytosol)
   Genes: NP_418449.1

5. alpha-D-Glucose 1-phosphate 1,6-phosphomutase (rxn00704_c0), EC 5.4.2.2, 2.7.5.1
   Glucose-1-phosphate <=> D-glucose-6-phosphate  (cytosol)
   Genes: NP_416552.1

6. alpha-D-Glucose 6-phosphate ketol-isomerase (rxn01977_c0), EC 5.3.1.9
   D-glucose-6-phosphate <=> beta-D-Glucose 6-phosphate  (cytosol)
   Genes: NP_418449.1

7. alpha-D-glucose 1,6-phosphomutase (rxn12204_c0), EC 5.4.2.2, 2.7.5.1
   Glucose-1-phosphate <=> beta-D-Glucose 6-phosphate  (cytosol)
   Genes: NP_416552.1

8. D-Ribose 1,5-phosphomutase (rxn00778_c0), EC 5.4.2.7, 2.7.5.6
   Ribose 1-phosphate <=> ribose-5-phosphate  (cytosol)
   Genes: NP_416552.1 or NP_418800.1

9. alpha-D-Hexose 1-phosphate 1,6-phosphomutase (rxn02379_c0), EC 5.4.2.2, 2.7.5.1
   alpha-D-Hexose 1-phosphate <=> alpha-D-Hexose 6-phosphate  (cytosol)
   Genes: NP_416552.1

10. ATP:D-fructose 6-phosphotransferase (rxn15081_c0), EC 2.7.1.4
   ATP + D-Fructose => H+ + ADP + 6-O-phosphonato-beta-D-fructofuranose  (cytosol)
   Genes: NP_414928.2 or NP_415637.1

11. alpha-D-Glucose 6-phosphate ketol-isomerase (rxn15364_c0), EC 5.3.1.9
   6-O-phosphonato-alpha-D-glucopyranose <=> 6-O-phosphonato-beta-D-fructofuranose  (cytosol)
   Genes: NP_418449.1

12. D-Ribose 1,5-phosphomutase (rxn15115_c0), EC 5.4.2.7, 2.7.5.6
   Ribose 1-phosphate <=> alpha-D-Ribose 5-phosphate  (cytosol)
   Genes: NP_416552.1 or NP_418800.1

13. ATP:D-fructose 6-phosphotransferase (rxn15435_c0), EC 2.7.1.4
   ATP + FRUCTOSE => H+ + ADP + 6-O-phosphonato-beta-D-fructofuranose  (cytosol)
   Genes: NP_414928.2 or NP_415637.1